1965572.0 (lanl/friendlyNets): Pyruvate metabolism
Organism: Pseudoflavonifractor sp. An176
5 reactions and 6 genes.
The model file names no subsystems; reactions are grouped by the subsystem or pathway that their identifiers have in BiGG, VMH, KEGG or MetaCyc, so a group may be only a fragment of its pathway.

reaction | equation | compartment | EC | gene rule | PMID
Acetyl phosphate phosphohydrolase | H2O + Acetylphosphate => Phosphate + Acetate + H+ | cytosol | 3.6.1.7 | WP_087231345.1 | -
(S)-Malate:NADP+ oxidoreductase(oxaloacetate-decarboxylating) | NADP + L-Malate => NADPH + CO2 + Pyruvate | cytosol | 1.1.1.40 | WP_087232575.1 | -
ATP:pyruvate,phosphate phosphotransferase | ATP + Phosphate + Pyruvate => PPi + AMP + Phosphoenolpyruvate + 2 H+ | cytosol | 2.7.9.1 | WP_087229259.1 | -
Acetyl-CoA:formate C-acetyltransferase | Acetyl-CoA + Formate => CoA + Pyruvate | cytosol | 2.3.1.54 | WP_087231660.1 or WP_087233021.1 | -
(R)-S-Lactoylglutathione methylglyoxal-lyase (isomerizing) | (R)-S-Lactoylglutathione <=> GSH + 2-Oxopropanal | cytosol | 4.4.1.5 | WP_087230059.1 | -

Genes: WP_087229259.1, WP_087231345.1, WP_087232575.1, WP_087231660.1, WP_087233021.1, WP_087230059.1